Alanine and Aspartate Metabolism in Homo sapiens
Subsystem of mcadre_results (LewisLabUCSD/iCHO3K), a genome-scale metabolic model of Homo sapiens. It holds 9 reactions and 9 genes.

- L-Alanine <-> D-Alanine in the cytosol. alanine racemase (EC 5.1.1.1), encoded by PLPBP.
- L-Asparagine + H2O -> L-Aspartate + Ammonium in the mitochondrion. L-asparaginase (mitochondrial) (EC 3.5.1.1, 3.5.1.38, 3.5.5.4), encoded by ASRGL1.
- Acetyl-CoA + L-Aspartate -> N-Acetyl-L-aspartate + CoA + H+ in the mitochondrion. aspartate N-acetyltransferase, mitochondrial (EC 2.3.1.17), no gene assigned.
- 2-Oxoglutarate + L-Aspartate <-> L-Glutamate + Oxaloacetate in the mitochondrion. aspartate transaminase (EC 2.6.1.1), encoded by GOT2.
- N-Acetyl-L-aspartate + H2O -> Acetate + L-Aspartate in the cytosol. N-Acetyl-L-aspartate amidohydrolase (EC 3.5.1.14, 3.5.1.15), encoded by (ASPA) or (ACY3).
- L-Aspartate + ATP + L-Citrulline -> AMP + N(omega)-(L-Arginino)succinate + H+ + Diphosphate in the cytosol. argininosuccinate synthase (EC 6.3.4.5), encoded by (ASS1) or (ASS1).
- N(omega)-(L-Arginino)succinate <-> L-Arginine + Fumarate in the cytosol. argininosuccinate lyase (EC 4.3.2.1), encoded by ASL.
- L-Aspartate + ATP + L-Glutamine + H2O -> AMP + L-Asparagine + L-Glutamate + H+ + Diphosphate in the cytosol. asparagine synthase (glutamine-hydrolysing) (EC 6.3.5.4), encoded by (ASNS) or (ASNS) or (ASNS).
- 2-Oxoglutarate + L-Aspartate <-> L-Glutamate + Oxaloacetate in the cytosol. aspartate transaminase (EC 2.6.1.1), encoded by GOT1.

Genes: PLPBP, ASL, ASS1, ASRGL1, ASNS, GOT1, GOT2, ASPA, ACY3